Fructose and mannose metabolism in Mus musculus
Subsystem of Mus musculus (SchroederLabWSU/ecMMU1868-TPS), a genome-scale metabolic model of Mus musculus. It holds 66 reactions and 31 genes.

1. Fucokinase, EC 2.7.1.52
   Adenosine Triphosphate + L-Fucose → Adenosine Diphosphate + L-Fucose 1-Phosphate + Proton  (cytoplasm)
   Genes: Fcsk
   MetaNetX MNXR143107

2. Fucose-1-phosphate guanylyltransferase, EC 2.7.7.30
   L-Fucose 1-Phosphate + Guanosine-5'-Triphosphate + Proton → Guanosine-5'-Diphosphate-L-Fucose + Diphosphate  (cytoplasm)
   Genes: Fpgt
   Rhea 13549, 13550; KEGG R01951; MetaNetX MNXR139952

3. Fucose-1-phosphate guanylyltransferase (reversible), EC 2.7.7.30
   Guanosine-5'-Diphosphate-L-Fucose + Diphosphate → L-Fucose 1-Phosphate + Guanosine-5'-Triphosphate + Proton  (cytoplasm)
   Genes: Fpgt
   Rhea 13549, 13550; KEGG R01951; MetaNetX MNXR139952

4. Fucose-1-phosphate guanylyltransferase, EC 2.7.7.30
   L-Fucose 1-Phosphate + Guanosine-5'-Triphosphate + Proton → Guanosine-5'-Diphosphate-L-Fucose + Diphosphate  (cytoplasm)
   Genes: Tnni3k
   Rhea 13549, 13550; KEGG R01951; MetaNetX MNXR139952

5. Fucose-1-phosphate guanylyltransferase (reversible), EC 2.7.7.30
   Guanosine-5'-Diphosphate-L-Fucose + Diphosphate → L-Fucose 1-Phosphate + Guanosine-5'-Triphosphate + Proton  (cytoplasm)
   Genes: Tnni3k
   Rhea 13549, 13550; KEGG R01951; MetaNetX MNXR139952

6. Mannose 1 phosphate guanylyltransferase, EC 2.7.7.13
   Guanosine-5'-Triphosphate + Proton + D-Mannose 1-Phosphate → Guanosine-Diphosphate-Alpha-D-Mannose + Diphosphate  (cytoplasm)
   Genes: Gmppa
   Rhea 15229, 15230; KEGG R00885; MetaNetX MNXR101375

7. GDP-D-mannose dehydratase, EC 4.2.1.47
   Guanosine-Diphosphate-Alpha-D-Mannose → Guanosine-5'-Diphosphate-4-Dehydro-6-Deoxy-Alpha-D-Mannose + Water  (cytoplasm)
   Genes: Gmds
   Rhea 23820, 23821; KEGG R00888; MetaNetX MNXR100377

8. GDP-L-fucose synthase, EC 1.1.1.271
   Guanosine-5'-Diphosphate-4-Dehydro-6-Deoxy-Alpha-D-Mannose + Proton + Nicotinamide Adenine Dinucleotide Phosphate - Reduced → Guanosine-5'-Diphosphate-L-Fucose + Nicotinamide Adenine Dinucleotide Phosphate  (cytoplasm)
   Genes: Gfus
   Rhea 18885, 18886; KEGG R05692; MetaNetX MNXR100108

9. Mannose 1 phosphate guanylyltransferase, EC 2.7.7.13
   Guanosine-5'-Triphosphate + Proton + D-Mannose 1-Phosphate → Guanosine-Diphosphate-Alpha-D-Mannose + Diphosphate  (cytoplasm)
   Genes: Gmppb
   Rhea 15229, 15230; KEGG R00885; MetaNetX MNXR101375

10. Hexokinase (D-mannose:ATP), EC 2.7.1.1, 2.7.1.7
   Adenosine Triphosphate + D-Mannose → Adenosine Diphosphate + Proton + D-Mannose 6-Phosphate  (cytoplasm)
   Genes: Hk1
   Rhea 11028, 11029; KEGG R01326; MetaNetX MNXR95795

11. Mannose-6-phosphate isomerase, EC 5.3.1.8
   D-Mannose 6-Phosphate → D-Fructose 6-Phosphate  (cytoplasm)
   Genes: Mpi
   KEGG R01819; MetaNetX MNXR101382

12. Mannose-6-phosphate isomerase (reversible), EC 5.3.1.8
   D-Fructose 6-Phosphate → D-Mannose 6-Phosphate  (cytoplasm)
   Genes: Mpi
   KEGG R01819; MetaNetX MNXR101382

13. Phosphomannomutase (reversible), EC 5.4.2.8
   D-Mannose 6-Phosphate → D-Mannose 1-Phosphate  (cytoplasm)
   Genes: Pmm1
   Rhea 11140, 11141; KEGG R01818; MetaNetX MNXR101729

14. Mannose-1-phosphate guanylyltransferase (GDP), EC 2.7.7.22
   Guanosine-5'-Diphosphate + Proton + D-Mannose 1-Phosphate → Guanosine-Diphosphate-Alpha-D-Mannose + Orthophosphate  (cytoplasm)
   Genes: Gmppa
   Rhea 12905, 12906; KEGG R00883; MetaNetX MNXR101376

15. Mannose-1-phosphate guanylyltransferase (GDP), EC 2.7.7.22
   Guanosine-5'-Diphosphate + Proton + D-Mannose 1-Phosphate → Guanosine-Diphosphate-Alpha-D-Mannose + Orthophosphate  (cytoplasm)
   Genes: Gmppb
   Rhea 12905, 12906; KEGG R00883; MetaNetX MNXR101376

16. Phosphomannomutase, EC 5.4.2.8
   D-Mannose 1-Phosphate → D-Mannose 6-Phosphate  (cytoplasm)
   Genes: Pmm1
   Rhea 11140, 11141; KEGG R01818; MetaNetX MNXR101729

17. Phosphomannomutase (reversible), EC 5.4.2.8
   D-Mannose 6-Phosphate → D-Mannose 1-Phosphate  (cytoplasm)
   Genes: Pgm2
   Rhea 11140, 11141; KEGG R01818; MetaNetX MNXR101729

18. Phosphomannomutase, EC 5.4.2.8
   D-Mannose 1-Phosphate → D-Mannose 6-Phosphate  (cytoplasm)
   Genes: Pgm2
   Rhea 11140, 11141; KEGG R01818; MetaNetX MNXR101729

19. Phosphomannomutase (reversible), EC 5.4.2.8
   D-Mannose 6-Phosphate → D-Mannose 1-Phosphate  (cytoplasm)
   Genes: Pmm2
   Rhea 11140, 11141; KEGG R01818; MetaNetX MNXR101729

20. Phosphomannomutase, EC 5.4.2.8
   D-Mannose 1-Phosphate → D-Mannose 6-Phosphate  (cytoplasm)
   Genes: Pmm2
   Rhea 11140, 11141; KEGG R01818; MetaNetX MNXR101729

21. 6 phosphofructo 2 kinase, EC 2.7.1.105
   Adenosine Triphosphate + D-Fructose 6-Phosphate → Adenosine Diphosphate + Beta-D-Fructofuranose 2,6-Bisphosphate + Proton  (cytoplasm)
   Genes: Pfkfb4
   Rhea 15653, 15654; KEGG R02732; MetaNetX MNXR102508

22. Fructose 2 6 bisphosphate 2 phosphatase, EC 3.1.3.46
   Beta-D-Fructofuranose 2,6-Bisphosphate + Water → D-Fructose 6-Phosphate + Orthophosphate  (cytoplasm)
   Genes: Fbp1
   Rhea 17289, 17290; KEGG R02731; MetaNetX MNXR99466

23. 6 phosphofructo 2 kinase, EC 2.7.1.105
   Adenosine Triphosphate + D-Fructose 6-Phosphate → Adenosine Diphosphate + Beta-D-Fructofuranose 2,6-Bisphosphate + Proton  (cytoplasm)
   Genes: Pfkfb1
   Rhea 15653, 15654; KEGG R02732; MetaNetX MNXR102508

24. Fructose 2 6 bisphosphate 2 phosphatase, EC 3.1.3.46
   Beta-D-Fructofuranose 2,6-Bisphosphate + Water → D-Fructose 6-Phosphate + Orthophosphate  (cytoplasm)
   Genes: Pfkfb4
   Rhea 17289, 17290; KEGG R02731; MetaNetX MNXR99466

25. 6 phosphofructo 2 kinase, EC 2.7.1.105
   Adenosine Triphosphate + D-Fructose 6-Phosphate → Adenosine Diphosphate + Beta-D-Fructofuranose 2,6-Bisphosphate + Proton  (cytoplasm)
   Genes: Pfkfb3
   Rhea 15653, 15654; KEGG R02732; MetaNetX MNXR102508

26. Fructose 2 6 bisphosphate 2 phosphatase, EC 3.1.3.46
   Beta-D-Fructofuranose 2,6-Bisphosphate + Water → D-Fructose 6-Phosphate + Orthophosphate  (cytoplasm)
   Genes: Pfkfb1
   Rhea 17289, 17290; KEGG R02731; MetaNetX MNXR99466

27. 6 phosphofructo 2 kinase, EC 2.7.1.105
   Adenosine Triphosphate + D-Fructose 6-Phosphate → Adenosine Diphosphate + Beta-D-Fructofuranose 2,6-Bisphosphate + Proton  (cytoplasm)
   Genes: Pfkfb2
   Rhea 15653, 15654; KEGG R02732; MetaNetX MNXR102508

28. Fructose 2 6 bisphosphate 2 phosphatase, EC 3.1.3.46
   Beta-D-Fructofuranose 2,6-Bisphosphate + Water → D-Fructose 6-Phosphate + Orthophosphate  (cytoplasm)
   Genes: Pfkfb3
   Rhea 17289, 17290; KEGG R02731; MetaNetX MNXR99466

29. UTP:D-fructose-6-phosphate 1-phosphotransferase EC:2.7.1.11
   D-Fructose 6-Phosphate + Uridine-5'-TrIphosphate → D-Fructose 1,6-Bisphosphate + Proton + Uridine Diphosphate  (cytoplasm)
   Genes: Pfkl
   MetaNetX MNXR105312

30. Fructose 2 6 bisphosphate 2 phosphatase, EC 3.1.3.46
   Beta-D-Fructofuranose 2,6-Bisphosphate + Water → D-Fructose 6-Phosphate + Orthophosphate  (cytoplasm)
   Genes: Pfkfb2
   Rhea 17289, 17290; KEGG R02731; MetaNetX MNXR99466

31. Fructose 2 6 bisphosphate 2 phosphatase, EC 3.1.3.46
   Beta-D-Fructofuranose 2,6-Bisphosphate + Water → D-Fructose 6-Phosphate + Orthophosphate  (cytoplasm)
   Genes: Fbp2
   Rhea 17289, 17290; KEGG R02731; MetaNetX MNXR99466

32. Hexokinase (D-mannose:ATP), EC 2.7.1.1, 2.7.1.7
   Adenosine Triphosphate + D-Mannose → Adenosine Diphosphate + Proton + D-Mannose 6-Phosphate  (cytoplasm)
   Genes: Gck
   Rhea 11028, 11029; KEGG R01326; MetaNetX MNXR95795

33. Hexokinase (D-mannose:ATP), EC 2.7.1.1, 2.7.1.7
   Adenosine Triphosphate + D-Mannose → Adenosine Diphosphate + Proton + D-Mannose 6-Phosphate  (cytoplasm)
   Genes: Hk2
   Rhea 11028, 11029; KEGG R01326; MetaNetX MNXR95795

34. Hexokinase (D-mannose:ATP), EC 2.7.1.1, 2.7.1.7
   Adenosine Triphosphate + D-Mannose → Adenosine Diphosphate + Proton + D-Mannose 6-Phosphate  (cytoplasm)
   Genes: Hk3
   Rhea 11028, 11029; KEGG R01326; MetaNetX MNXR95795

35. Hexokinase (D-mannose:ATP), EC 2.7.1.1, 2.7.1.7
   Adenosine Triphosphate + D-Mannose → Adenosine Diphosphate + Proton + D-Mannose 6-Phosphate  (cytoplasm)
   Genes: Hkdc1
   Rhea 11028, 11029; KEGG R01326; MetaNetX MNXR95795

36. Glycolysis / Glyconeogenesis EC:2.7.1.1
   Iinosine-5'-Triphosphate + D-Mannose → Proton + Inosine-5'-Diphosphate + D-Mannose 6-Phosphate  (cytoplasm)
   Genes: Hk1
   KEGG R01327; MetaNetX MNXR105328

37. Glycolysis / Glyconeogenesis EC:2.7.1.1
   Iinosine-5'-Triphosphate + D-Mannose → Proton + Inosine-5'-Diphosphate + D-Mannose 6-Phosphate  (cytoplasm)
   Genes: Hk2
   KEGG R01327; MetaNetX MNXR105328

38. Glycolysis / Glyconeogenesis EC:2.7.1.1
   Iinosine-5'-Triphosphate + D-Mannose → Proton + Inosine-5'-Diphosphate + D-Mannose 6-Phosphate  (cytoplasm)
   Genes: Hk3
   KEGG R01327; MetaNetX MNXR105328

39. Glycolysis / Glyconeogenesis EC:2.7.1.1
   Deoxyadenosine Triphosphate + D-Mannose → Deoxyadenosine Diphosphate + Proton + D-Mannose 6-Phosphate  (cytoplasm)
   Genes: Hk1
   KEGG R01330; MetaNetX MNXR105329

40. Glycolysis / Glyconeogenesis EC:2.7.1.1
   Deoxyadenosine Triphosphate + D-Mannose → Deoxyadenosine Diphosphate + Proton + D-Mannose 6-Phosphate  (cytoplasm)
   Genes: Hk2
   KEGG R01330; MetaNetX MNXR105329

41. Glycolysis / Glyconeogenesis EC:2.7.1.1
   Deoxyadenosine Triphosphate + D-Mannose → Deoxyadenosine Diphosphate + Proton + D-Mannose 6-Phosphate  (cytoplasm)
   Genes: Hk3
   KEGG R01330; MetaNetX MNXR105329

42. D Fructose 1 phosphate D glyceraldehyde 3 phosphate lyase, EC 4.1.2.13
   D-Fructose 1-Phosphate → Dihydroxyacetone Phosphate + D-Glyceraldehyde  (cytoplasm)
   Genes: Aldoa
   Rhea 30851, 30852; KEGG R02568; MetaNetX MNXR99460

43. D Fructose 1 phosphate D glyceraldehyde 3 phosphate lyase (reversible), EC 4.1.2.13
   Dihydroxyacetone Phosphate + D-Glyceraldehyde → D-Fructose 1-Phosphate  (cytoplasm)
   Genes: Aldoa
   Rhea 30851, 30852; KEGG R02568; MetaNetX MNXR99460

44. D Fructose 1 phosphate D glyceraldehyde 3 phosphate lyase, EC 4.1.2.13
   D-Fructose 1-Phosphate → Dihydroxyacetone Phosphate + D-Glyceraldehyde  (cytoplasm)
   Genes: Aldob
   Rhea 30851, 30852; KEGG R02568; MetaNetX MNXR99460

45. D Fructose 1 phosphate D glyceraldehyde 3 phosphate lyase (reversible), EC 4.1.2.13
   Dihydroxyacetone Phosphate + D-Glyceraldehyde → D-Fructose 1-Phosphate  (cytoplasm)
   Genes: Aldob
   Rhea 30851, 30852; KEGG R02568; MetaNetX MNXR99460

46. D Fructose 1 phosphate D glyceraldehyde 3 phosphate lyase, EC 4.1.2.13
   D-Fructose 1-Phosphate → Dihydroxyacetone Phosphate + D-Glyceraldehyde  (cytoplasm)
   Genes: Aldoc
   Rhea 30851, 30852; KEGG R02568; MetaNetX MNXR99460

47. D Fructose 1 phosphate D glyceraldehyde 3 phosphate lyase (reversible), EC 4.1.2.13
   Dihydroxyacetone Phosphate + D-Glyceraldehyde → D-Fructose 1-Phosphate  (cytoplasm)
   Genes: Aldoc
   Rhea 30851, 30852; KEGG R02568; MetaNetX MNXR99460

48. Triokinase, EC 2.7.1.28
   Adenosine Triphosphate + D-Glyceraldehyde → Adenosine Diphosphate + Glyceraldehyde 3-Phosphate + Proton  (cytoplasm)
   Rhea 13941, 13942; KEGG R01059; MetaNetX MNXR104940

49. Hexokinase (D-fructose:ATP), EC 2.7.1.1, 2.7.1.4
   Adenosine Triphosphate + D-Fructose → Adenosine Diphosphate + D-Fructose 6-Phosphate + Proton  (cytoplasm)
   Genes: Gck
   KEGG R00867; MetaNetX MNXR100614

50. Hexokinase (D-fructose:ATP), EC 2.7.1.1, 2.7.1.4
   Adenosine Triphosphate + D-Fructose → Adenosine Diphosphate + D-Fructose 6-Phosphate + Proton  (cytoplasm)
   Genes: Hk1
   KEGG R00867; MetaNetX MNXR100614

51. Hexokinase (D-fructose:ATP), EC 2.7.1.1, 2.7.1.4
   Adenosine Triphosphate + D-Fructose → Adenosine Diphosphate + D-Fructose 6-Phosphate + Proton  (cytoplasm)
   Genes: Hk3
   KEGG R00867; MetaNetX MNXR100614

52. Hexokinase (D-fructose:ATP), EC 2.7.1.1, 2.7.1.4
   Adenosine Triphosphate + D-Fructose → Adenosine Diphosphate + D-Fructose 6-Phosphate + Proton  (cytoplasm)
   Genes: Hk2
   KEGG R00867; MetaNetX MNXR100614

53. Hexokinase (D-fructose:ATP), EC 2.7.1.1, 2.7.1.4
   Adenosine Triphosphate + D-Fructose → Adenosine Diphosphate + D-Fructose 6-Phosphate + Proton  (cytoplasm)
   Genes: Hkdc1
   KEGG R00867; MetaNetX MNXR100614

54. Ketohexokinase, EC 2.7.1.3
   Adenosine Triphosphate + D-Fructose → Adenosine Diphosphate + D-Fructose 1-Phosphate + Proton  (cytoplasm)
   Genes: Khk
   Rhea 18145, 18146; KEGG R00866; MetaNetX MNXR100936

55. Aldehyde Reductase, EC 1.1.1.21
   Nicotinamide Adenine Dinucleotide + D-Sorbitol → D-Glucose + Proton + Nicotinamide Adenine Dinucleotide - Reduced  (cytoplasm)
   MetaNetX MNXR103511

56. Aldehyde Reductase (reversible), EC 1.1.1.21
   D-Glucose + Proton + Nicotinamide Adenine Dinucleotide - Reduced → Nicotinamide Adenine Dinucleotide + D-Sorbitol  (cytoplasm)
   MetaNetX MNXR103511

57. D sorbitol dehydrogenase  D fructose producing, EC 1.1.1.14, 1.1.1.15
   Nicotinamide Adenine Dinucleotide + D-Sorbitol → D-Fructose + Proton + Nicotinamide Adenine Dinucleotide - Reduced  (cytoplasm)
   Genes: Sord
   Rhea 33031, 33032; KEGG R00875; MetaNetX MNXR104283

58. Glycolysis / Glyconeogenesis EC:2.7.1.1
   D-Fructose + Iinosine-5'-Triphosphate → D-Fructose 6-Phosphate + Proton + Inosine-5'-Diphosphate  (cytoplasm)
   Genes: Hk1
   MetaNetX MNXR105326

59. Glycolysis / Glyconeogenesis EC:2.7.1.1
   D-Fructose + Iinosine-5'-Triphosphate → D-Fructose 6-Phosphate + Proton + Inosine-5'-Diphosphate  (cytoplasm)
   Genes: Hk2
   MetaNetX MNXR105326

60. Glycolysis / Glyconeogenesis EC:2.7.1.1
   D-Fructose + Iinosine-5'-Triphosphate → D-Fructose 6-Phosphate + Proton + Inosine-5'-Diphosphate  (cytoplasm)
   Genes: Hk3
   MetaNetX MNXR105326

61. Glycolysis / Glyconeogenesis EC:2.7.1.1
   Deoxyadenosine Triphosphate + D-Fructose → Deoxyadenosine Diphosphate + D-Fructose 6-Phosphate + Proton  (cytoplasm)
   Genes: Hk1
   MetaNetX MNXR105327

62. Glycolysis / Glyconeogenesis EC:2.7.1.1
   Deoxyadenosine Triphosphate + D-Fructose → Deoxyadenosine Diphosphate + D-Fructose 6-Phosphate + Proton  (cytoplasm)
   Genes: Hk2
   MetaNetX MNXR105327

63. Glycolysis / Glyconeogenesis EC:2.7.1.1
   Deoxyadenosine Triphosphate + D-Fructose → Deoxyadenosine Diphosphate + D-Fructose 6-Phosphate + Proton  (cytoplasm)
   Genes: Hk3
   MetaNetX MNXR105327

64. D sorbitol reductase, EC 1.1.1.19, 1.1.1.2, 1.1.1.21, 1.1.1.72
   D-Glucose + Proton + Nicotinamide Adenine Dinucleotide Phosphate - Reduced → Nicotinamide Adenine Dinucleotide Phosphate + D-Sorbitol  (cytoplasm)
   Genes: Akr7a5
   MetaNetX MNXR104286

65. D sorbitol reductase, EC 1.1.1.19, 1.1.1.2, 1.1.1.21, 1.1.1.72
   D-Glucose + Proton + Nicotinamide Adenine Dinucleotide Phosphate - Reduced → Nicotinamide Adenine Dinucleotide Phosphate + D-Sorbitol  (cytoplasm)
   Genes: Akr1a1
   MetaNetX MNXR104286

66. D sorbitol reductase, EC 1.1.1.19, 1.1.1.2, 1.1.1.21, 1.1.1.72
   D-Glucose + Proton + Nicotinamide Adenine Dinucleotide Phosphate - Reduced → Nicotinamide Adenine Dinucleotide Phosphate + D-Sorbitol  (cytoplasm)
   Genes: Akr1b1
   MetaNetX MNXR104286

Genes: Fpgt, Tnni3k, Aldoa, Aldob, Aldoc, Fbp1, Pfkfb4, Pfkfb1, Pfkfb3, Pfkfb2, Fbp2, Fcsk, Gfus, Gmds, Hk1, Gck, Hk2, Hk3, Hkdc1, Khk, Gmppa, Gmppb, Mpi, Pmm1, Pgm2, Pmm2, Sord, Akr7a5, Akr1a1, Akr1b1, Pfkl